Porphyrin and chlorophyll metabolism in Yersinia pestis CO92
Subsystem of Yersinia pestis CO92 (ModelSEED/ProjectNotebooks), a genome-scale metabolic model of Yersinia pestis CO92. It holds 24 reactions and 17 genes.
The model file names no subsystems; reactions are grouped by the subsystem or pathway that their identifiers have in BiGG, VMH, KEGG or MetaCyc, so a group may be only a fragment of its pathway.

1. (S)-4-Amino-5-oxopentanoate 4,5-aminomutase, EC 5.4.3.8
   5-Aminolevulinate ⇌ L-Glutamate1-semialdehyde  (cytosol)
   Genes: peg_3367

2. L-glutamate-semialdehyde: NADP+, EC 1.2.1.70
   NADPH + L-Glutamyl-tRNA-Glu + H+ ⇌ L-Glutamate1-semialdehyde + NADP + tRNA-Glu  (cytosol)
   Genes: peg_2088

3. L-Glutamate:tRNA(Glu) ligase (AMP-forming), EC 6.1.1.17, 6.1.1.24
   ATP + L-Glutamate + H+ + tRNA-Glu → L-Glutamyl-tRNA-Glu + AMP + PPi  (cytosol)
   Genes: peg_2994

4. ATP:cobinamide Cobeta-adenosyltransferase, EC 2.5.1.17
   ATP + Cobinamide ⇌ Adenosyl cobinamide + Triphosphate  (cytosol)
   Genes: peg_2271

5. ATP:cob(I)yrinic acid-a,c-diamide Cobeta-adenosyltransferase, EC 2.5.1.17
   ATP + Cob(I)yrinate diamide ⇌ Adenosyl cobyrinate diamide + Triphosphate  (cytosol)
   Genes: peg_2271

6. cob(I)alamin adenosyltransferase, EC 2.5.1.17
   ATP + Cbl ⇌ Triphosphate + Calomide  (cytosol)
   Genes: peg_2271

7. Adenosylcobalamin 5'-phosphate synthase, EC 2.7.8.26
   alpha-Ribazole + Adenosylcobinamide-GDP ⇌ GMP + Calomide  (cytosol)
   Genes: INITIAL

8. Adenosyl cobinamide kinase, EC 2.7.1.156
   ATP + Adenosyl cobinamide ⇌ ADP + Adenosyl cobinamide phosphate + H+  (cytosol)
   Genes: GAP

9. Adenosyl cobinamide phosphate guanyltransferase, EC 2.7.7.62
   Adenosyl cobinamide phosphate + H+ + GTP ⇌ Adenosylcobinamide-GDP + PPi  (cytosol)
   Genes: INITIAL

10. 5-Aminolevulinate hydro-lyase(adding 5-aminolevulinate and, EC 4.2.1.24
   2 5-Aminolevulinate → Porphobilinogen + 2 H2O + H+  (cytosol)
   Genes: peg_3736

11. Porphobilinogen ammonia-lyase (polymerizing), EC 2.5.1.61, 4.3.1.8
   4 Porphobilinogen + H2O → 4 NH3 + Hydroxymethylbilane  (cytosol)
   Genes: peg_3813

12. Hydroxymethylbilane hydro-lyase(cyclizing), EC 4.2.1.75
   Hydroxymethylbilane ⇌ H2O + UroporphyrinogenIII  (cytosol)
   Genes: peg_3814

13. S-Adenosyl-L-methionine:uroporphyrin-III C-methyltransferase, EC 2.1.1.107
   2 S-Adenosyl-L-methionine + UroporphyrinogenIII ⇌ Precorrin 2 + 2 H+ + 2 S-Adenosyl-homocysteine  (cytosol)
   Genes: peg_330 or peg_3346

14. S-Adenosyl-L-methionine:uroporphyrin-III C-methyltransferase, EC 1.3.1.76
   Precorrin 2 + NAD ⇌ NADH + H+ + Sirohydrochlorin  (cytosol)
   Genes: peg_330 or peg_3346

15. S-Adenosyl-L-methionine:uroporphyrin-III C-methyltransferase, EC 4.99.1.4
   2 H+ + Siroheme ⇌ Fe2+ + Sirohydrochlorin  (cytosol)
   Genes: peg_330 or peg_3346

16. Fe(II):oxygen oxidoreductase, EC 1.16.3.1
   O2 + 4 H+ + 4 Fe2+ ⇌ 2 H2O + 4 fe3  (cytosol)
   Genes: peg_2560

17. Protoporphyrin ferro-lyase, EC 4.99.1.1
   Protoporphyrin + Fe2+ ⇌ 2 H+ + Heme  (cytosol)
   Genes: peg_3111

18. Heme O synthase, EC 2.5.1.-
   Farnesyldiphosphate + H2O + Heme ⇌ hemeO + PPi  (cytosol)
   Genes: peg_3159

19. Uroporphyrinogen-III carboxy-lyase, EC 4.1.1.37
   4 H+ + UroporphyrinogenIII ⇌ CoproporphyrinogenIII + 4 CO2  (cytosol)
   Genes: peg_3700

20. coproporphyrinogen-III:S-adenosyl-L-methionine, EC 1.3.98.3, 1.3.99.22
   2 S-Adenosyl-L-methionine + CoproporphyrinogenIII ⇌ 2 5'-Deoxyadenosine + 2 CO2 + 2 L-Methionine + ProtoporphyrinogenIX  (cytosol)
   Genes: peg_203

21. Coproporphyrinogen:oxygen oxidoreductase(decarboxylating), EC 1.3.3.3
   O2 + CoproporphyrinogenIII + 2 H+ ⇌ 2 H2O + 2 CO2 + ProtoporphyrinogenIX  (cytosol)
   Genes: peg_3038

22. Nicotinate-nucleotide:dimethylbenzimidazole, EC 2.4.2.21
   Dimethylbenzimidazole + Nicotinate ribonucleotide ⇌ alpha-Ribazole 5'-phosphate + H+ + Niacin  (cytosol)
   Genes: INITIAL

23. alpha-ribazole 5-phosphate phosphatase, EC 3.1.3.73
   alpha-Ribazole 5'-phosphate + H2O → alpha-Ribazole + H+ + Phosphate  (cytosol)
   Genes: INITIAL

24. Uroporphyrinogen I carboxy-lyase, EC 4.1.1.37
   UroporphyrinogenI + 4 H+ ⇌ CoproporphyrinogenI + 4 CO2  (cytosol)
   Genes: peg_3700